Model Exported from COBRA Toolbox (emilpaulitz/PCM): MetaCyc:photorespiration III
Organism: an organism or community that the file does not name
3 reactions and 6 genes.

1. RuBisCO, EC 4.1.1.39
   O2, oxygen + Ribulose 1,5-bisphosphate + 3 rubisco carboxylation/oxygenation constraint → 2 H+, proton + 3-Phosphoglycerate + 2-Phosphoglycolate  (chloroplast)
   Genes: (lcl_NC_001320.1_prot_NP_039391.1_33 and At1g67090) or (lcl_NC_001320.1_prot_NP_039391.1_33 and At5g38410) or (lcl_NC_001320.1_prot_NP_039391.1_33 and At5g38420) or (lcl_NC_001320.1_prot_NP_039391.1_33 and At5g38430)

2. 2-phosphoglycolate phosphohydrolase, EC 3.1.3.18
   H2O, water + 2-Phosphoglycolate → Orthophosphate + Glycolate  (chloroplast)
   Genes: lcl_NC_029259.1_prot_XP_015636788.1_1906

3. D-glycerate:NAD+ 2-oxidoreductase, EC 1.1.1.26, 1.1.1.29, 1.1.1.81
   NAD+ + Glycerate ⇌ NADH + Hydroxypyruvate  (chloroplast)
   Note: Imported from aragem model, gpr from Uniprot